Thiamine metabolism in [Clostridium] saccharolyticum WM1
Subsystem of . (ModelSEED/MicrobiomeNotebooks), a genome-scale metabolic model of [Clostridium] saccharolyticum WM1. It holds 9 reactions and 7 genes.
The model file names no subsystems; reactions are grouped by the subsystem or pathway that their identifiers have in BiGG, VMH, KEGG or MetaCyc, so a group may be only a fragment of its pathway.

1. ATP:4-amino-5-hydroxymethyl-2-methylpyrimidine 5-phosphotransferase (rxn02484_c0), EC 2.7.1.49
   ATP + Toxopyrimidine -> ADP + H+ + 4-Amino-5-phosphomethyl-2-methylpyrimidine  (cytosol)
   Genes: CNGHJF_18355

2. ATP:4-amino-2-methyl-5-phosphomethylpyrimidine phosphotransferase (rxn03108_c0), EC 2.7.4.7
   ATP + H+ + 4-Amino-5-phosphomethyl-2-methylpyrimidine -> ADP + 4-Amino-2-methyl-5-diphosphomethylpyrimidine  (cytosol)
   Genes: CNGHJF_18355

3. 2-methyl-4-amino-5-hydroxymethylpyrimidine-diphosphate:4-methyl-5-(2-phosphoethyl)-thiazole 2-methyl-4-aminopyridine-5-methenyltransferase (rxn02305_c0), EC 2.5.1.3
   4-Methyl-5--2-phosphoethyl-thiazole + 4-Amino-2-methyl-5-diphosphomethylpyrimidine -> PPi + Thiamine phosphate  (cytosol)
   Genes: CNGHJF_18350

4. ATP:thiamin-phosphate phosphotransferase (rxn00438_c0), EC 2.7.4.16
   ATP + H+ + Thiamine phosphate -> ADP + TPP  (cytosol)
   Genes: CNGHJF_01860

5. thiamine-phosphate diphosphorylase (rxn23042_c0), EC 2.5.1.3
   2 H+ + 4-Amino-2-methyl-5-diphosphomethylpyrimidine + 2-(2-Carboxy-4-methylthiazol-5-yl)ethyl phosphate -> CO2 + PPi + Thiamine phosphate  (cytosol)
   Genes: CNGHJF_18350

6. ATP:thiamine diphosphotransferase (rxn00440_c0), EC 2.7.6.2
   ATP + Thiamin -> AMP + TPP + H+  (cytosol)
   Genes: CNGHJF_10785 or CNGHJF_10785

7. 1-Deoxy-D-xylulose-5-phosphate pyruvate-lyase (carboxylating) (rxn03909_c0), EC 2.2.1.7
   Pyruvate + H+ + Glyceraldehyde3-phosphate -> CO2 + 1-deoxy-D-xylulose5-phosphate  (cytosol)
   Genes: CNGHJF_16335

8. ATP:4-methyl-5-(2-hydroxyethyl)-thiazole 2-phosphotransferase (rxn03075_c0), EC 2.7.1.50
   ATP + 4-Methyl-5--2-hydroxyethyl-thiazole -> ADP + H+ + 4-Methyl-5--2-phosphoethyl-thiazole  (cytosol)
   Genes: CNGHJF_18345

9. thiC (gene name) (rxn20643_c0), EC 4.1.99.17
   S-Adenosyl-L-methionine + AIR -> Formate + L-Methionine + H+ + CO + 4-Amino-5-phosphomethyl-2-methylpyrimidine + 5'-Deoxyadenosine  (cytosol)
   Genes: CNGHJF_18335

Genes: CNGHJF_18350, CNGHJF_18355, CNGHJF_10785, CNGHJF_16335, CNGHJF_18345, CNGHJF_01860, CNGHJF_18335